Pathway: D-Amino acid metabolism - Listeria monocytogenes R479a (serotype 1/2a)
KEGG pathway lmr00470
Organism: Listeria monocytogenes R479a (serotype 1/2a) (Prokaryotes > Bacteria > Bacilli > Listeria)
Derived from the reference map by orthology, which does not show that the pathway is active here.
Class: Metabolism > Metabolism of other amino acids

[Reactions]
  D-Ornithine <=> 5-Amino-2-oxopentanoic acid. D-Ornithine + 2-Oxo acid <=> 5-Amino-2-oxopentanoic acid + D-Amino acid (R02459, EC 2.6.1.21). Catalysed by D-alanine transaminase: dat (LMR479A_1716).
  D-Arginine <=> 5-Guanidino-2-oxopentanoate. D-Arginine + 2-Oxo acid <=> 5-Guanidino-2-oxopentanoate + D-Amino acid (R02924, EC 2.6.1.21). Catalysed by D-alanine transaminase: dat.
  L-Alanine <=> D-Alanine (R00401, EC 5.1.1.1). Catalysed by alanine racemase: alrA (LMR479A_0907).
  D-Alanine <=> Pyruvate. D-Alanine + 2-Oxoglutarate <=> Pyruvate + D-Glutamate (R01148, EC 2.6.1.21). Catalysed by D-alanine transaminase: dat.
  D-Alanine => D-Alanyl-D-alanine. ATP + 2 D-Alanine <=> ADP + Orthophosphate + D-Alanyl-D-alanine (R01150, EC 6.3.2.4). Catalysed by D-alanine-D-alanine ligase: ddl (LMR479A_0874).
  D-Alanine <=> Pyruvate. D-Amino acid + Pyruvate <=> 2-Oxo acid + D-Alanine (R01344, EC 2.6.1.21). Catalysed by D-alanine transaminase: dat.
  D-Alanine => O-D-Alanyl-poly(ribitol phosphate). ATP + D-Alanine + Poly(ribitol phosphate) <=> AMP + Diphosphate + O-D-Alanyl-poly(ribitol phosphate) (R02718, EC 6.1.1.13). Catalysed by D-alanine--poly(phosphoribitol) ligase subunit 1: dltA (LMR479A_0999); D-alanine--poly(phosphoribitol) ligase subunit 2: dltC (LMR479A_0997).
  D-Glutamine => D-Glutamate. D-Glutamine + H2O <=> D-Glutamate + Ammonia (R01579, EC 3.5.1.2). Catalysed by phosphoribosylformylglycinamidine synthase subunit PurQ / glutaminase: purQ (LMR479A_1875).
  D-Glutamate => UDP-N-acetylmuramoyl-L-alanyl-D-glutamate. ATP + UDP-N-acetylmuramoyl-L-alanine + D-Glutamate <=> ADP + Orthophosphate + UDP-N-acetylmuramoyl-L-alanyl-D-glutamate (R02783, EC 6.3.2.9). Catalysed by UDP-N-acetylmuramoylalanine--D-glutamate ligase: murD (LMR479A_2148).
  L-Glutamate <=> D-Glutamate (R00260, EC 5.1.1.3). Catalysed by glutamate racemase: racE (LMR479A_1258).
  D-Phenylalanine <=> Phenylpyruvate. D-Phenylalanine + 2-Oxoglutarate <=> Phenylpyruvate + D-Glutamate (R01582, EC 2.6.1.21). Catalysed by D-alanine transaminase: dat.
  LL-2,6-Diaminoheptanedioate <=> meso-2,6-Diaminoheptanedioate (R02735, EC 5.1.1.7). Catalysed by diaminopimelate epimerase: dapF (LMR479A_2128).
  meso-2,6-Diaminoheptanedioate => L-Lysine. meso-2,6-Diaminoheptanedioate <=> L-Lysine + CO2 (R00451, EC 4.1.1.20). Catalysed by diaminopimelate decarboxylase: lysA (LMR479A_2062).
  D-Lysine => 6-Amino-2-oxohexanoate. D-Lysine + 2-Oxo acid <=> 6-Amino-2-oxohexanoate + D-Amino acid (R02851, EC 2.6.1.21). Catalysed by D-alanine transaminase: dat.
